Lactobacillus plantarum strain P42 (Tjmoutinho/Lactobacillus): Thiamine metabolism
Organism: Lactiplantibacillus plantarum
8 reactions and 7 genes.
The model file names no subsystems; reactions are grouped by the subsystem or pathway that their identifiers have in BiGG, VMH, KEGG or MetaCyc, so a group may be only a fragment of its pathway.

- ATP + Thiamin <=> AMP + TPP + H+ in the cytosol. ATP:thiamine diphosphotransferase (EC 2.7.6.2), encoded by 1590_._329_._peg_._609.
- ATP + H+ + Thiamine phosphate <=> ADP + TPP in the cytosol. ATP:thiamin-phosphate phosphotransferase (EC 2.7.4.16), encoded by 1590_._329_._peg_._706.
- H2O + Thiamin => H+ + Toxopyrimidine + 4-Methyl-5--2-hydroxyethyl-thiazole in the cytosol. Thiamin hydrolase (EC 3.5.99.2), encoded by 1590_._329_._peg_._2278.
- ATP + Toxopyrimidine <=> ADP + H+ + 4-Amino-5-phosphomethyl-2-methylpyrimidine in the cytosol. ATP:4-amino-5-hydroxymethyl-2-methylpyrimidine 5-phosphotransferase (EC 2.7.1.49), encoded by 1590_._329_._peg_._388.
- ATP + H+ + 4-Amino-5-phosphomethyl-2-methylpyrimidine <=> ADP + 4-Amino-2-methyl-5-diphosphomethylpyrimidine in the cytosol. ATP:4-amino-2-methyl-5-phosphomethylpyrimidine phosphotransferase (EC 2.7.4.7), encoded by 1590_._329_._peg_._388.
- 4-Methyl-5--2-phosphoethyl-thiazole + 4-Amino-2-methyl-5-diphosphomethylpyrimidine <=> PPi + Thiamine phosphate in the cytosol. 2-methyl-4-amino-5-hydroxymethylpyrimidine-diphosphate:4-methyl-5-(2-phosphoethyl)-thiazole 2-methyl-4-aminopyridine-5-methenyltransferase (EC 2.5.1.3), encoded by 1590_._329_._peg_._389.
- ATP + 4-Methyl-5--2-hydroxyethyl-thiazole <=> ADP + H+ + 4-Methyl-5--2-phosphoethyl-thiazole in the cytosol. ATP:4-methyl-5-(2-hydroxyethyl)-thiazole 2-phosphotransferase (EC 2.7.1.50), encoded by 1590_._329_._peg_._387.
- Pyruvate + H+ + Glyceraldehyde3-phosphate => CO2 + 1-deoxy-D-xylulose5-phosphate in the cytosol. 1-Deoxy-D-xylulose-5-phosphate pyruvate-lyase (carboxylating) (EC 2.2.1.7), encoded by 1590_._329_._peg_._2008.